# Pyrimidine metabolism - Zobellella sp. An-6
KEGG pathway zon00240
Organism: Zobellella sp. An-6 (Prokaryotes > Bacteria > other Gammaproteobacteria > Aeromonadales)
Derived from the reference map by orthology, which does not show that the pathway is active here.
Only part of this genome's gene assignments is listed here.
Class: Metabolism > Nucleotide metabolism

Reactions:
L-Glutamine => Carbamoyl phosphate. 2 ATP + L-Glutamine + HCO3- + H2O <=> 2 ADP + Orthophosphate + L-Glutamate + Carbamoyl phosphate (R00575, EC 6.3.5.5). Catalysed by carbamoyl-phosphate synthase large subunit: carB (ACT7DK_13685); carbamoyl-phosphate synthase small subunit: carA (ACT7DK_13690).
Orotate + 5-Phospho-alpha-D-ribose 1-diphosphate <=> Orotidine 5'-phosphate. Orotidine 5'-phosphate + Diphosphate <=> Orotate + 5-Phospho-alpha-D-ribose 1-diphosphate (R01870, EC 2.4.2.10). Catalysed by orotate phosphoribosyltransferase: pyrE (ACT7DK_01210).
dTMP => dTDP. ATP + dTMP <=> ADP + dTDP (R02094, EC 2.7.4.9). Catalysed by dTMP kinase: tmk (ACT7DK_10000).
UTP => CTP. ATP + UTP + Ammonia <=> ADP + Orthophosphate + CTP (R00571, EC 6.3.4.2). Catalysed by CTP synthase: pyrG (ACT7DK_16695).
UTP => CTP. ATP + UTP + L-Glutamine + H2O <=> ADP + Orthophosphate + CTP + L-Glutamate (R00573, EC 6.3.4.2). Catalysed by CTP synthase: pyrG.
Uridine => UMP. ATP + Uridine <=> ADP + UMP (R00964, EC 2.7.1.48). Catalysed by uridine kinase: udk (ACT7DK_10100).
Uridine => UMP. UTP + Uridine <=> UDP + UMP (R00967). Catalysed by uridine kinase: udk.
Uridine => UMP. GTP + Uridine <=> GDP + UMP (R00968, EC 2.7.1.48). Catalysed by uridine kinase: udk.
Uridine => UMP. ITP + Uridine <=> IDP + UMP (R00970). Catalysed by uridine kinase: udk.
Uridine <=> Uracil. Uridine + Orthophosphate <=> Uracil + alpha-D-Ribose 1-phosphate (R01876, EC 2.4.2.3). Catalysed by uridine phosphorylase: udp (ACT7DK_06090).
Uridine => UMP. dGTP + Uridine <=> dGDP + UMP (R01880). Catalysed by uridine kinase: udk.
Uridine => UMP. dTTP + Uridine <=> dTDP + UMP (R02097). Catalysed by uridine kinase: udk.
Uridine => UMP. dCTP + Uridine <=> dCDP + UMP (R02327). Catalysed by uridine kinase: udk.
Uridine => UMP. dUTP + Uridine <=> dUDP + UMP (R02332). Catalysed by uridine kinase: udk.
dUMP => dUDP. ATP + dUMP <=> ADP + dUDP (R02098, EC 2.7.4.9). Catalysed by dTMP kinase: tmk.
Deoxyuridine <=> Uracil. Deoxyuridine + Orthophosphate <=> Uracil + 2-Deoxy-D-ribose 1-phosphate (R02484, EC 2.4.2.3). Catalysed by uridine phosphorylase: udp.
dTTP => dTMP. dTTP + H2O <=> dTMP + Diphosphate (R11323, EC 3.6.1.9). Catalysed by nucleoside triphosphate diphosphatase: mazG (ACT7DK_03595).
UTP => UMP. UTP + H2O <=> UMP + Diphosphate (R00662, EC 3.6.1.9). Catalysed by nucleoside triphosphate diphosphatase: mazG.
CTP => CMP. CTP + H2O <=> CMP + Diphosphate (R00515, EC 3.6.1.9). Catalysed by nucleoside triphosphate diphosphatase: mazG.
Cytidine => CMP. ATP + Cytidine <=> ADP + CMP (R00513, EC 2.7.1.48). Catalysed by uridine kinase: udk.
Cytidine => CMP. UTP + Cytidine <=> UDP + CMP (R00516). Catalysed by uridine kinase: udk.
Cytidine => CMP. GTP + Cytidine <=> GDP + CMP (R00517, EC 2.7.1.48). Catalysed by uridine kinase: udk.
Cytidine => CMP. dATP + Cytidine <=> dADP + CMP (R01548). Catalysed by uridine kinase: udk.
Cytidine => CMP. dGTP + Cytidine <=> dGDP + CMP (R02091). Catalysed by uridine kinase: udk.
Cytidine => CMP. dCTP + Cytidine <=> dCDP + CMP (R02371). Catalysed by uridine kinase: udk.
Cytidine => CMP. dUTP + Cytidine <=> dUDP + CMP (R02372). Catalysed by uridine kinase: udk.
